AGORA2 Enterococcus faecalis TX0645: Fatty acid oxidation
Organism: Enterococcus faecalis TX0645
5 reactions and 10 genes.

reaction | equation | compartment | EC | gene rule | PMID
ACAH: O-Acylcarnitine acylhydrolase | Water + O-Acylcarnitine <-> R total + L-Carnitine + proton | cytosol | - | HMPREF9513_RS13480 or WP_002355326.1 | -
ACCOAC: Acetyl Coenzyme A Carboxylase | Acetyl-CoA + ATP + Bicarbonate -> ADP + proton + Malonyl-CoA + hydrogenphosphate | cytosol | 6.4.1.2 | HMPREF9513_RS04280 | -
MCOATA: Malonyl Coenzyme A-Acp Transacylase | acyl carrier protein + Malonyl-CoA <-> Coenzyme A + Malonyl-[acyl-carrier protein] | cytosol | 2.3.1.85 | HMPREF9513_RS07200 or WP_002380852.1 | -
ACOATA: Acetyl Coenzyme A Acp Transacylase | acyl carrier protein + Acetyl-CoA <-> Acetyl-ACP + Coenzyme A | cytosol | 2.3.1.38 | (HMPREF9513_RS17945 or HMPREF9513_RS07190) and HMPREF9513_RS07215 | -
PCOAAT: Palmitoyl-CoA:retinol O-acyltransferase | O2 + Palmitoyl-CoA (n-C16:0CoA) + All-trans-Retinol -> Retinyl Palmitate + Coenzyme A + Water | cytosol | - | HMPREF9513_RS06155 or WP_002355836.1 | -